Pathway: Selenocompound metabolism - Picosynechococcus sp. PCC 11901
KEGG pathway pip00450
Organism: Picosynechococcus sp. PCC 11901 (Prokaryotes > Bacteria > Cyanobacteriota > Picosynechococcus)
Projected from a reference pathway through KEGG orthologs, so not all of it need apply to this organism.
Only part of this genome's gene assignments is listed here.
Class: Metabolism > Metabolism of other amino acids

[Reactions]
L-Selenocysteine => L-Alanine + Hydrogen selenide. L-Selenocysteine + Reduced acceptor <=> Hydrogen selenide + L-Alanine + Acceptor (R03599, EC 4.4.1.16). Catalysed by cysteine desulfurase / selenocysteine lyase: sufS (FEK30_13500).
Selenate => Adenylyl selenate. ATP + Selenate <=> Diphosphate + Adenylyl selenate (R04929, EC 2.7.7.4). Catalysed by sulfate adenylyltransferase: sat (FEK30_10920).
Selenohomocysteine => L-Selenomethionine. Selenohomocysteine + 5-Methyltetrahydropteroyltri-L-glutamate <=> L-Selenomethionine + Tetrahydropteroyltri-L-glutamate (R09365, EC 2.1.1.13, 2.1.1.14). Catalysed by 5-methyltetrahydrofolate--homocysteine methyltransferase: metH (FEK30_01925); 5-methyltetrahydropteroyltriglutamate--homocysteine methyltransferase: metE (FEK30_16155).
L-Selenomethionine => Selenomethionyl-tRNA(Met). ATP + L-Selenomethionine + tRNA(Met) <=> AMP + Diphosphate + Selenomethionyl-tRNA(Met) (R04773, EC 6.1.1.10). Catalysed by methionyl-tRNA synthetase: FEK30_03190.
